Alternate Carbon Metabolism in an organism or community that the file does not name
Subsystem of 149 (SBRG/bigg_models), a genome-scale metabolic model of an organism or community that the file does not name. It holds 172 reactions and 142 genes.

1. 3-hydroxycinnamate hydroxylase (3HCINNMH), EC 1.14.13.127
   3-hydroxycinnamic acid + O2 + NADH + H+ → H2O + 2,3-dihydroxicinnamic acid + NAD+  (cytosol)
   Genes: ECSP_0411

2. 2,3-dihydroxycinnamate 1,2-dioxygenase (DHCINDO), EC 1.13.11.16
   2,3-dihydroxicinnamic acid + O2 → 2-hydroxy-6-ketononatrienedioate + H+  (cytosol)
   Genes: ECSP_0412

3. 2-hydroxy-6-ketononotrienedioate hydrolase (HKNTDH), EC 3.7.1.14
   2-hydroxy-6-ketononatrienedioate + H2O → 2-Oxopent-4-enoate + H+ + Fumarate  (cytosol)
   Genes: ECSP_0413

4. 2-oxopent-4-enoate hydratase (OP4ENH), EC 4.2.1.80
   2-Oxopent-4-enoate + H2O → 4-Hydroxy-2-oxopentanoate  (cytosol)
   Genes: ECSP_0414

5. 4-hydroxy-2-oxopentanoate aldolase (HOPNTAL), EC 4.1.2, 4.1.2.n4, 4.1.3.39
   4-Hydroxy-2-oxopentanoate → Acetaldehyde + Pyruvate  (cytosol)
   Genes: ECSP_0416

6. Aldehyde dehydrogenase (acetaldehyde, NAD) (ALDD2x), EC 1.2.1.3, 1.2.1.5
   Acetaldehyde + NAD+ + H2O → Acetate + NADH + 2 H+  (cytosol)
   Genes: ECSP_1825

7. Aldehyde dehydrogenase (acetaldehyde, NADP) (ALDD2y), EC 1.2.1.-, 1.2.1.4, 1.2.1.5
   Acetaldehyde + NADP+ + H2O → Acetate + 2 H+ + NADPH  (cytosol)
   Genes: ECSP_4580

8. Methylisocitrate lyase (MCITL2), EC 4.1.3.30
   methylisocitrate ⇌ Succinate + Pyruvate  (cytosol)
   Genes: ECSP_0393

9. 2-dehydro-3-deoxy-6-phosphogalactonate aldolase (DDPGALA), EC 4.1.2.21, 4.1.2.55
   2-Dehydro-3-deoxy-D-galactonate 6-phosphate ⇌ Glyceraldehyde 3-phosphate + Pyruvate  (cytosol)

10. Tagatose-bisphosphate aldolase (TGBPA), EC 4.1.2.40
   D-Tagatose 1,6-biphosphate ⇌ Dihydroxyacetone phosphate + Glyceraldehyde 3-phosphate  (cytosol)
   Genes: (ECSP_4103 and ECSP_4111) or (ECSP_2890 and ECSP_2891)

11. L-fuculose 1-phosphate aldolase (FCLPA), EC 4.1.2.17
   L-Fuculose 1-phosphate ⇌ Dihydroxyacetone phosphate + L-Lactaldehyde  (cytosol)
   Genes: ECSP_3752

12. Glycerol-3-phosphate dehydrogenase (NADP) (G3PD2), EC 1.1.1.94
   Glycerol 3-phosphate + NADP+ ⇌ H+ + Dihydroxyacetone phosphate + NADPH  (cytosol)
   Genes: ECSP_4605

13. Rhamnulose-1-phosphate aldolase (RMPA), EC 4.1.2.19
   L-Rhamnulose 1-phosphate ⇌ Dihydroxyacetone phosphate + L-Lactaldehyde  (cytosol)
   Genes: ECSP_4963

14. Lactaldehyde dehydrogenase (LCADi), EC 1.2.1.22
   H2O + L-Lactaldehyde + NAD+ → 2 H+ + L-Lactate + NADH  (cytosol)
   Genes: ECSP_1897

15. Lacaldehyde reductase (S-propane-1,2-diol forming) (LCARS), EC 1.1.1.77
   NADH + L-Lactaldehyde + H+ ⇌ NAD+ + (S)-Propane-1,2-diol  (cytosol)
   Genes: ECSP_3751

16. Propanoyl-CoA: succinate CoA-transferase (PPCSCT), EC 2.8.3.1
   Succinate + Propanoyl-CoA → Succinyl-CoA + Propionate (n-C3:0)  (cytosol)
   Genes: ECSP_3886

17. Acetate-CoA ligase (ADP-forming) (ACCOAL), EC 6.2.1.13
   ATP + Propionate (n-C3:0) + CoA → Propanoyl-CoA + ADP + Phosphate  (cytosol)
   Genes: ECSP_5166

18. 2-methylcitrate synthase (MCITS), EC 2.3.3.5
   H2O + Propanoyl-CoA + Oxaloacetate → 2-Methylcitrate + CoA + H+  (cytosol)
   Genes: ECSP_0394

19. 2-methylcitrate dehydratase (MCITD), EC 4.2.1.79
   2-Methylcitrate → H2O + cis-2-Methylaconitate  (cytosol)
   Genes: ECSP_0395

20. 2-methylisocitrate dehydratase (MICITDr), EC 4.2.1.99
   cis-2-Methylaconitate + H2O ⇌ methylisocitrate  (cytosol)
   Genes: ECSP_0119

21. Phosphate acetyltransferase (PTA2), EC 2.3.1.222, 2.3.1.8
   Propanoyl-CoA + Phosphate → CoA + Propanoyl phosphate  (cytosol)
   Genes: ECSP_3172

22. Propionate kinase (PPAKr), EC 2.7.2.15
   ADP + Propanoyl phosphate ⇌ ATP + Propionate (n-C3:0)  (cytosol)
   Genes: ECSP_4087

23. Methylmalonyl-CoA mutase (MMM)
   Succinyl-CoA → (S)-Methylmalonyl-CoA  (cytosol)
   Genes: ECSP_3883

24. Methylmalonyl-CoA decarboxylase (MMCD), EC 4.1.1.41, 4.1.1.9
   (S)-Methylmalonyl-CoA + H+ → CO2 + Propanoyl-CoA  (cytosol)
   Genes: ECSP_3885

25. Methylmalonyl-CoA mutase (MMM2), EC 5.4.99.2
   Succinyl-CoA → R Methylmalonyl CoA  (cytosol)
   Genes: ECSP_3883

26. 3-(3-hydroxy-phenyl)propionate hydroxylase (3HPPPNH), EC 1.14.13.127
   H+ + 3-(3-hydroxy-phenyl)propionate + O2 + NADH → NAD+ + 3-(2,3-Dihydroxyphenyl)propanoate + H2O  (cytosol)
   Genes: ECSP_0411

27. 2,3-dihydroxypheylpropionate 1,2-dioxygenase (HPPPNDO), EC 1.13.11.16
   O2 + 3-(2,3-Dihydroxyphenyl)propanoate → H+ + 2-Hydroxy-6-oxonona-2,4-diene-1,9-dioate  (cytosol)
   Genes: ECSP_0412

28. 2-hydroxy-6-ketonona-2,4-dienedioic acid hydrolase (HKNDDH), EC 3.7.1.14
   H2O + 2-Hydroxy-6-oxonona-2,4-diene-1,9-dioate → Succinate + H+ + 2-Oxopent-4-enoate  (cytosol)
   Genes: ECSP_0413

29. Arabinose-5-phosphate isomerase (A5PISO), EC 5.3.1.13
   D-Ribulose 5-phosphate ⇌ D-Arabinose 5-phosphate  (cytosol)
   Genes: ECSP_4172 or ECSP_3656

30. Alpha-amylase (AAMYL)
   1,4-alpha-D-glucan → Maltohexaose  (cytosol)
   Genes: ECSP_2532

31. Amylomaltase (maltohexaose) (AMALT4), EC 2.4.1.25
   Maltohexaose + Maltose → D-Glucose + Maltoheptaose  (cytosol)
   Genes: ECSP_4366

32. D-glucose O-acetyltransferase (GLCATr), EC 2.3.1.79
   D-Glucose + Acetyl-CoA ⇌ 6-Acetyl-D-glucose + CoA  (cytosol)
   Genes: ECSP_0526

33. Xylose isomerase (XYLI2), EC 5.3.1.5
   D-Glucose ⇌ D-Fructose  (cytosol)
   Genes: ECSP_4561

34. Hexokinase (D-fructose:ATP) (HEX7), EC 2.7.1.1, 2.7.1.4
   D-Fructose + ATP → H+ + D-Fructose 6-phosphate + ADP  (cytosol)
   Genes: ECSP_0457

35. D-fructose 6-phosphate phosphatase (F6PP)
   H2O + D-Fructose 6-phosphate → D-Fructose + Phosphate  (cytosol)
   Genes: ECSP_0920

36. Mannitol-1-phosphate 5-dehydrogenase (M1PD), EC 1.1.1.17
   NAD+ + D-Mannitol 1-phosphate ⇌ H+ + D-Fructose 6-phosphate + NADH  (cytosol)
   Genes: ECSP_4593

37. Mannose-6-phosphate isomerase (MAN6PI), EC 5.3.1.8
   D-Mannose 6-phosphate ⇌ D-Fructose 6-phosphate  (cytosol)
   Genes: ECSP_2177

38. Sorbitol-6-phosphate dehydrogenase (SBTPD), EC 1.1.1.140
   D-Sorbitol 6-phosphate + NAD+ ⇌ H+ + D-Fructose 6-phosphate + NADH  (cytosol)
   Genes: ECSP_3653

39. Maltodextrin glucosidase (maltoheptaose) (MLTG5), EC 3.2.1.20
   Maltoheptaose + H2O → Maltohexaose + D-Glucose  (cytosol)
   Genes: ECSP_0467

40. Maltodextrin glucosidase (maltohexaose) (MLTG4), EC 3.2.1.20
   Maltohexaose + H2O → Maltopentaose + D-Glucose  (cytosol)
   Genes: ECSP_0467

41. Amylomaltase (maltopentaose) (AMALT3), EC 2.4.1.25
   Maltose + Maltopentaose → D-Glucose + Maltohexaose  (cytosol)
   Genes: ECSP_4366

42. Maltodextrin phosphorylase (maltohexaose) (MLTP2), EC 2.4.1.1
   Maltohexaose + Phosphate ⇌ Maltopentaose + D-Glucose 1-phosphate  (cytosol)
   Genes: ECSP_4367

43. Maltodextrin phosphorylase (maltopentaose) (MLTP1), EC 2.4.1.1
   Phosphate + Maltopentaose ⇌ D-Glucose 1-phosphate + Maltotetraose  (cytosol)
   Genes: ECSP_4367

44. Maltodextrin phosphorylase (maltoheptaose) (MLTP3), EC 2.4.1.1
   Maltoheptaose + Phosphate ⇌ D-Glucose 1-phosphate + Maltohexaose  (cytosol)
   Genes: ECSP_4367

45. Phosphoglucomutase (PGMT), EC 5.4.2.2, 5.4.2.5, 5.4.2.8
   D-Glucose 1-phosphate ⇌ D-Glucose 6-phosphate  (cytosol)
   Genes: ECSP_3637 or ECSP_0736

46. Fructoselysine phosphate deglycase (FRULYSDG)
   fructoselysine Phosphate + H2O ⇌ D-Glucose 6-phosphate + L-Lysine  (cytosol)
   Genes: ECSP_4329

47. Alpha,alpha-trehalose-phosphate synthase (UDP-forming) (TRE6PS), EC 2.4.1.15
   UDPglucose + D-Glucose 6-phosphate → H+ + alpha,alpha'-Trehalose 6-phosphate + UDP  (cytosol)
   Genes: ECSP_2469

48. Trehalose-6-phosphate hydrolase (TRE6PH), EC 3.2.1.122, 3.2.1.93
   H2O + alpha,alpha'-Trehalose 6-phosphate → D-Glucose + D-Glucose 6-phosphate  (cytosol)
   Genes: ECSP_5340

49. Trehalose-phosphatase (TRE6PP), EC 3.1.3.12
   H2O + alpha,alpha'-Trehalose 6-phosphate → Phosphate + Trehalose  (cytosol)
   Genes: ECSP_2470

50. Alpha,alpha-trehalase (TREH), EC 3.2.1.28
   H2O + Trehalose → 2 D-Glucose  (cytosol)
   Genes: ECSP_4509

51. UDPglucose--hexose-1-phosphate uridylyltransferase (UGLT), EC 2.7.7.12
   UDPglucose + alpha-D-Galactose 1-phosphate ⇌ UDPgalactose + D-Glucose 1-phosphate  (cytosol)
   Genes: ECSP_0811

52. UDPglucose 4-epimerase (UDPG4E), EC 5.1.3.2
   UDPglucose ⇌ UDPgalactose  (cytosol)
   Genes: ECSP_0812

53. Amylomaltase (maltotetraose) (AMALT2), EC 2.4.1.25
   Maltose + Maltotetraose → D-Glucose + Maltopentaose  (cytosol)
   Genes: ECSP_4366

54. Maltodextrin glucosidase (maltopentaose) (MLTG3), EC 3.2.1.20, 3.2.1.74
   H2O + Maltopentaose → D-Glucose + Maltotetraose  (cytosol)
   Genes: ECSP_0467

55. Maltodextrin glucosidase (maltotetraose) (MLTG2)
   Maltotetraose + H2O → D-Glucose + Maltotriose  (cytosol)
   Genes: ECSP_0467

56. Amylomaltase (maltotriose) (AMALT1), EC 2.4.1.25
   Maltose + Maltotriose → D-Glucose + Maltotetraose  (cytosol)
   Genes: ECSP_4366

57. Maltodextrin glucosidase (maltotriose) (MLTG1), EC 3.2.1.20
   Maltotriose + H2O → Maltose + D-Glucose  (cytosol)
   Genes: ECSP_0467

58. Maltose O-acetyltransferase (MALTATr), EC 2.3.1.79
   Maltose + Acetyl-CoA ⇌ CoA + Acetyl-maltose  (cytosol)
   Genes: ECSP_0526

59. Alpha-amylase (periplasm) (AAMYLpp)
   1,4-alpha-D-glucan → Maltohexaose  (periplasm)
   Genes: ECSP_4567

60. Arbutin 6-phosphate glucohydrolase (AB6PGH), EC 3.2.1.86
   Arbutin 6-phosphate + H2O → Hydroquinone + D-Glucose 6-phosphate  (cytosol)
   Genes: ECSP_3869

61. N-acetylmuramate 6-phosphate hydrolase (ACM6PH), EC 4.2.1.126
   N-acetylmuramate 6-phosphate + H2O → D-Lactate + N-Acetyl-D-glucosamine 6-phosphate  (cytosol)
   Genes: ECSP_3375

62. N-acetylglucosamine-6-phosphate deacetylase (AGDC), EC 3.5.1.25
   N-Acetyl-D-glucosamine 6-phosphate + H2O → Acetate + D-Glucosamine 6-phosphate  (cytosol)
   Genes: ECSP_0724

63. Glucosamine-6-phosphate deaminase (G6PDA), EC 3.5.99.6
   H2O + D-Glucosamine 6-phosphate → Ammonium + D-Fructose 6-phosphate  (cytosol)
   Genes: ECSP_0725

64. N-acetylmannosamine 6-phosphate epimerase (AMANAPEr), EC 5.1.3.9
   N-Acetyl-D-mannosamine 6-phosphate ⇌ N-Acetyl-D-glucosamine 6-phosphate  (cytosol)
   Genes: ECSP_4192

65. N-Acetylneuraminate lyase (ACNML), EC 4.1.3.3
   N-Acetylneuraminate → N-Acetyl-D-mannosamine + Pyruvate  (cytosol)
   Genes: ECSP_4194

66. N-acetyl-D-mannosamine kinase (AMANK), EC 2.7.1.60
   N-Acetyl-D-mannosamine + ATP → H+ + N-Acetyl-D-mannosamine 6-phosphate + ADP  (cytosol)
   Genes: ECSP_4191

67. Adenosine hydrolase (ADNUC), EC 3.2.2.1, 3.2.2.7, 3.2.2.8
   H2O + Adenosine → Adenine + D-Ribose  (cytosol)
   Genes: ECSP_0031

68. Ribokinase (RBK), EC 2.7.1.15
   ATP + D-Ribose → H+ + alpha-D-Ribose 5-phosphate + ADP  (cytosol)
   Genes: ECSP_4802

69. Phosphopentomutase (PPM), EC 5.4.2, 5.4.2.2, 5.4.2.7
   alpha-D-Ribose 1-phosphate ⇌ alpha-D-Ribose 5-phosphate  (cytosol)
   Genes: ECSP_5466

70. Ribose 5-phosphate phosphatase (R5PP)
   H2O + alpha-D-Ribose 5-phosphate → Phosphate + D-Ribose  (cytosol)
   Genes: ECSP_0920

71. Alcohol dehydrogenase (glycerol) (ALCD19), EC 1.1.1.21, 1.1.1.72
   NADH + D-Glyceraldehyde + H+ ⇌ Glycerol + NAD+  (cytosol)
   Genes: ECSP_0420

72. Glycerol dehydrogenase (GLYCDx), EC 1.1.1.6
   Glycerol + NAD+ → NADH + Dihydroxyacetone + H+  (cytosol)
   Genes: ECSP_5015

73. Glycerol kinase (GLYK), EC 2.7.1.30
   Glycerol + ATP → H+ + Glycerol 3-phosphate + ADP  (cytosol)
   Genes: ECSP_4989

74. Glycerol-3-phosphatase (G3PT), EC 3.1.3.2, 3.1.3.21
   H2O + Glycerol 3-phosphate → Glycerol + Phosphate  (cytosol)
   Genes: ECSP_0920

75. Aldehyde dehydrogenase (propanal, NADP) (ALDD3y)
   H2O + Propanal + NADP+ → 2 H+ + NADPH + Propionate (n-C3:0)  (cytosol)
   Genes: ECSP_4580

76. Aldehyde dehydrogenase (butanal, NAD) (ALDD4)
   H2O + Butanal + NAD+ → Butyrate (n-C4:0) + 2 H+ + NADH  (cytosol)

77. Allantoate amidohydrolase (ALLTAMH), EC 3.5.3.9
   2 H+ + Allantoate + 2 H2O → 2 Ammonium + CO2 + (-)-Ureidoglycolate  (cytosol)
   Genes: ECSP_0590

78. Ureidoglycolate dehydrogenase (URDGLYCD), EC 1.1.1.154, 1.1.1.350
   NAD+ + (-)-Ureidoglycolate → Oxalureate + NADH + H+  (cytosol)
   Genes: ECSP_0591

79. Altronate hydrolase (ALTRH), EC 4.2.1.7
   D-Altronate → 2-Dehydro-3-deoxy-D-gluconate + H2O  (cytosol)
   Genes: ECSP_4065

80. 2-dehydro-3-deoxygluconokinase (DDGLK), EC 2.7.1.178, 2.7.1.45
   2-Dehydro-3-deoxy-D-gluconate + ATP → H+ + ADP + 2-Dehydro-3-deoxy-D-gluconate 6-phosphate  (cytosol)
   Genes: ECSP_4516

81. L-arabinose isomerase (ARAI), EC 5.3.1.4, 5.3.1.5
   L-Arabinose ⇌ L-Ribulose  (cytosol)
   Genes: ECSP_0066

82. L-ribulokinase (L-ribulose) (RBK_L1), EC 2.7.1.16
   ATP + L-Ribulose → H+ + ADP + L-Ribulose 5-phosphate  (cytosol)
   Genes: ECSP_0067

83. L-ribulose-phosphate 4-epimerase (RBP4E), EC 5.1.3.4
   L-Ribulose 5-phosphate ⇌ D-Xylulose 5-phosphate  (cytosol)
   Genes: ECSP_5298 or ECSP_0065 or ECSP_0065

84. L-ascorbate 6-phosphate lactonase (ASCBPL), EC 3.1.1, 3.1.1.-
   L-ascorbate-6-phosphate + H2O → 3-keto-L-gulonate-6-phosphate + H+  (cytosol)
   Genes: ECSP_5292

85. 3-keto-L-gulonate 6-phosphate decarboxylase (KG6PDC), EC 4.1.1.85
   3-keto-L-gulonate-6-phosphate + H+ → L-Xylulose 5-phosphate + CO2  (cytosol)
   Genes: ECSP_5296

86. L-xylulose 5-phosphate 3-epimerase (X5PL3E), EC 5.-.-.-, 5.1.3.22
   L-Xylulose 5-phosphate → L-Ribulose 5-phosphate  (cytosol)
   Genes: ECSP_5297

87. Cinnamate dioxygenase (CINNDO), EC 1.14.12.19
   trans-Cinnamate + H+ + O2 + NADH → NAD+ + cis-3-(3-carboxyethenyl)-3,5-cyclohexadiene-1,2-diol  (cytosol)
   Genes: ECSP_3482 and ECSP_3483 and ECSP_3484 and ECSP_3486

88. 2,3-dihydroxycinnamate dehydrogenase (DHCIND), EC 1.3.1.87
   cis-3-(3-carboxyethenyl)-3,5-cyclohexadiene-1,2-diol + NAD+ → 2,3-dihydroxicinnamic acid + NADH + H+  (cytosol)
   Genes: ECSP_3485

89. Cytidine hydrolase (CYTDH), EC 3.2.2.3, 3.2.2.8
   H2O + Cytidine → Cytosine + D-Ribose  (cytosol)
   Genes: ECSP_3040 or ECSP_0703 or ECSP_0031

90. 2,3-diaminopropionate amonnia lyase (DAPAL), EC 4.3.1.15
   2,3-diaminopropionate + H2O → 2 Ammonium + Pyruvate  (cytosol)
   Genes: ECSP_3841

91. Diacetylchitobiose-6-phosphate hydrolase (DC6PH)
   diacetylchitobiose-6-phosphate + H2O → N-Acetyl-D-glucosamine + N-Acetyl-D-glucosamine 6-phosphate  (cytosol)
   Genes: ECSP_2302

92. Dihydropteridine reductase (DHPTDNR), EC 1.5.1.34
   3 H+ + NADPH + 6,7-Dihydropteridine → NADP+ + 5,6,7,8-tetrahydropteridine  (cytosol)
   Genes: ECSP_0630 Closed in the default model.

93. Dihydropteridine reductase (NADH) (DHPTDNRN), EC 1.5.1.34
   3 H+ + 6,7-Dihydropteridine + NADH → NAD+ + 5,6,7,8-tetrahydropteridine  (cytosol)
   Genes: ECSP_0630 Closed in the default model.

94. 2,5-diketo-D-gluconate reductase (DKGLCNR1)
   H+ + 2,5-diketo-D-gluconate + NADPH → 2-Dehydro-L-gulonate + NADP+  (cytosol)
   Genes: ECSP_0206 or ECSP_3988

95. 2-Dehydro-L-gulonate reductase to gluconate (NADH) (2DGULRGx)
   2-Dehydro-L-gulonate + H+ + NADH → NAD+ + D-Gluconate  (cytosol)
   Genes: ECSP_4549

96. Gluconokinase (GNK), EC 2.7.1.12
   ATP + D-Gluconate → H+ + 6-Phospho-D-gluconate + ADP  (cytosol)
   Genes: ECSP_4392

97. 2-Dehydro-L-gulonate reductase to gluconate (NADPH) (2DGULRGy)
   NADPH + 2-Dehydro-L-gulonate + H+ → D-Gluconate + NADP+  (cytosol)
   Genes: ECSP_4549

98. 2-dehydro-L-gulonate reductase (NADH) (2DGULRx)
   2-Dehydro-L-gulonate + NADH + H+ → NAD+ + L-Idonate  (cytosol)
   Genes: ECSP_4549

99. 2-dehydro-L-gulonate reductase (NADPH) (2DGULRy)
   2-Dehydro-L-gulonate + NADPH + H+ → L-Idonate + NADP+  (cytosol)
   Genes: ECSP_4549

100. 2,5-diketo-D-gluconate reductase (NADH) (DKGLCNR2x)
   H+ + 2,5-diketo-D-gluconate + NADH → 5-Dehydro-D-gluconate + NAD+  (cytosol)
   Genes: ECSP_4549

101. 2,5-diketo-D-gluconate reductase (NADPH) (DKGLCNR2y), EC 1.1.1, 1.1.1.215
   2,5-diketo-D-gluconate + NADPH + H+ → 5-Dehydro-D-gluconate + NADP+  (cytosol)
   Genes: ECSP_4549

102. D(-)-tartrate dehydratase (DTARTD), EC 4.2.1.81
   D-tartrate → Oxaloacetate + H2O  (cytosol)
   Genes: ECSP_2176

103. L-fucose isomerase (FCI), EC 5.3.1.3
   L-Fucose ⇌ L-fuculose  (cytosol)
   Genes: ECSP_3754

104. L-fuculokinase (FCLK), EC 2.7.1.51
   L-fuculose + ATP → H+ + ADP + L-Fuculose 1-phosphate  (cytosol)
   Genes: ECSP_3755

105. Fructose-1-phosphate kinase (FRUK), EC 2.7.1.56
   ATP + D-Fructose 1-phosphate → H+ + ADP + D-Fructose 1,6-bisphosphate  (cytosol)
   Genes: ECSP_3046

106. Fructoselysine 3-epimerase (FRULYSE)
   psicoselysine ⇌ fructoselysine  (cytosol)
   Genes: ECSP_4330

107. Fructoselysine Kinase (FRULYSK)
   fructoselysine + ATP → H+ + fructoselysine Phosphate + ADP  (cytosol)
   Genes: frlD

108. Glycerol-2-phosphate phosphatase (G2PP), EC 3.1.3.19
   Glycerol 2-phosphate + H2O → Glycerol + Phosphate  (cytosol)
   Genes: ECSP_3477

109. Glycerol 2-phosphate phosphatase (periplasmic) (G2PPpp), EC 3.1.3.19
   H2O + Glycerol 2-phosphate → Phosphate + Glycerol  (periplasm)
   Genes: ECSP_5152

110. Galactarate dehydratase (GALCTD), EC 4.2.1.42
   D-Galactarate → 5-Dehydro-4-deoxy-D-glucarate + H2O  (cytosol)
   Genes: ECSP_4099

111. 5-dehydro-4-deoxyglucarate aldolase (GLCRAL), EC 4.1.2.20
   5-Dehydro-4-deoxy-D-glucarate → Pyruvate + 2-Hydroxy-3-oxopropanoate  (cytosol)
   Genes: ECSP_4097

112. Hydroxypyruvate isomerase (HPYRI), EC 5.3.1.22
   Hydroxypyruvate ⇌ 2-Hydroxy-3-oxopropanoate  (cytosol)
   Genes: ECSP_0583

113. Tartronate semialdehyde reductase (TRSARr), EC 1.1.1, 1.1.1.60
   H+ + 2-Hydroxy-3-oxopropanoate + NADH ⇌ NAD+ + (R)-Glycerate  (cytosol)
   Genes: ECSP_0584 or ECSP_4096

114. L-galactonate oxidoreductase (GALCTLO), EC 1.1.1.
   L-Galactonate + NAD+ → H+ + D-Tagaturonate + NADH  (cytosol)
   Genes: ECSP_5441

115. Glucuronate isomerase (D-galacturonate) (GUI2), EC 5.3.1.12
   D-Galacturonate ⇌ D-Tagaturonate  (cytosol)
   Genes: ECSP_4066

116. Tagaturonate reductase (TAGURr), EC 1.1.1.58
   NAD+ + D-Altronate ⇌ D-Tagaturonate + H+ + NADH  (cytosol)
   Genes: ECSP_2006

117. Aldose-1-epimerase (GALM2pp), EC 5.1.3.3
   beta D-Galactose → D-Galactose  (periplasm)
   Genes: ECSP_0809

118. A-galactosidase (melibiose) (GALS3), EC 3.2.1.22
   H2O + Melibiose → D-Glucose + D-Galactose  (cytosol)
   Genes: ECSP_5218

119. Galactokinase (GALKr), EC 2.7.1.6
   ATP + D-Galactose ⇌ alpha-D-Galactose 1-phosphate + H+ + ADP  (cytosol)
   Genes: ECSP_2800 or ECSP_0810

120. Glucarate dehydratase (GLCRD), EC 4.2.1.40
   D-Glucarate → H2O + 5-Dehydro-4-deoxy-D-glucarate  (cytosol)
   Genes: gudX or ECSP_3739

121. Galactitol-1-phosphate dehydrogenase (GLTPD), EC 1.1.1.251, 1.1.1.
   NAD+ + Galactitol 1-phosphate ⇌ H+ + D-Tagatose 6-phosphate + NADH  (cytosol)
   Genes: ECSP_2886

122. Phosphofructokinase (PFK_2), EC 2.7.1.11, 2.7.1.144, 2.7.1.56
   D-Tagatose 6-phosphate + ATP → H+ + D-Tagatose 1,6-biphosphate + ADP  (cytosol)
   Genes: ECSP_4978

123. Glucuronate isomerase (D-glucuronate) (GUI1), EC 5.3.1.12
   D-Glucuronate ⇌ D-Fructuronate  (cytosol)
   Genes: ECSP_4066

124. Mannonate oxidoreductase (MANAO), EC 1.1.1.57
   D-Mannonate + NAD+ ⇌ D-Fructuronate + H+ + NADH  (cytosol)
   Genes: ECSP_5407

125. Hydroxypyruvate reductase (NADH) (HPYRRx), EC 1.1.1.26, 1.1.1.29, 1.1.1.81
   NADH + H+ + Hydroxypyruvate → NAD+ + (R)-Glycerate  (cytosol)
   Genes: ECSP_1334 or ECSP_4549

126. Hydroxypyruvate reductase (NADPH) (HPYRRy), EC 1.1.1, 1.1.1.79, 1.1.1.81
   H+ + NADPH + Hydroxypyruvate → (R)-Glycerate + NADP+  (cytosol)
   Genes: ECSP_1334 or ECSP_4549

127. B-galactosidase (LACZ), EC 3.2.1.108, 3.2.1.23
   H2O + Lactose → D-Glucose + D-Galactose  (cytosol)
   Genes: ECSP_0406

128. B-galactosidase (LACZpp), EC 3.2.1.108, 3.2.1.23
   H2O + Lactose → D-Galactose + D-Glucose  (periplasm)
   Genes: ECSP_3004

129. Lyxose isomerase (LYXI), EC 5.3.1.-
   L-Lyxose → L-Xylulose  (cytosol)
   Genes: ECSP_4964

130. L-xylulokinase (XYLK2), EC 2.7.1.53
   ATP + L-Xylulose → H+ + L-Xylulose 5-phosphate + ADP  (cytosol)
   Genes: ECSP_0067

131. Malate decarboxylating oxidoreductase (decarboxylating) (MALDDH), EC 1.1.1.83
   D-Malate + NAD+ → NADH + CO2 + Pyruvate  (cytosol)
   Genes: ECSP_2372

132. D-mannonate hydrolyase (MNNH), EC 4.2.1.8
   D-Mannonate → H2O + 2-Dehydro-3-deoxy-D-gluconate  (cytosol)
   Genes: ECSP_5406

133. 2-Oxobutanoate formate lyase (OBTFL), EC 2.3.1, 2.3.1.54
   CoA + 2-Oxobutanoate → Propanoyl-CoA + Formate  (cytosol)
   Genes: ((ECSP_1006 and ECSP_1007) and ECSP_3525) or (ECSP_1006 and ECSP_1007) or (ECSP_1006 and ECSP_4086)

134. Formyl-CoA Transferase (FORCT), EC 2.8.3.16
   Formyl-CoA + Oxalate ⇌ Formate + Oxalyl-CoA  (cytosol)
   Genes: ECSP_3323

135. Oxalyl-CoA decarboxylase (OXCDC), EC 4.1.1.8
   H+ + Oxalyl-CoA → CO2 + Formyl-CoA  (cytosol)
   Genes: ECSP_3322

136. Phosphoglycolate phosphatase (PGLYCP), EC 3.1.3.18
   H2O + 2-Phosphoglycolate → Phosphate + Glycolate  (cytosol)
   Genes: ECSP_4334

137. Phytase (periplasm) (PHYTSpp)
   myo-Inositol hexakisphosphate + 6 H2O → 6 Phosphate + myo-Inositol  (periplasm)
   Genes: ECSP_1149

138. Phosphomannomutase (PMANM), EC 5.4.2.8
   D-Mannose 1-phosphate ⇌ D-Mannose 6-phosphate  (cytosol)
   Genes: ECSP_2803

139. Mannose 6-phosphate phosphatase (MN6PP)
   H2O + D-Mannose 6-phosphate → D-Mannose + Phosphate  (cytosol)
   Genes: ECSP_0920

140. Hexokinase (D-mannose:ATP) (HEX4), EC 2.7.1.1, 2.7.1.7
   ATP + D-Mannose → H+ + ADP + D-Mannose 6-phosphate  (cytosol)

141. Phosphopentomutase 2 (deoxyribose) (PPM2), EC 5.4.2.7
   2-Deoxy-D-ribose 1-phosphate ⇌ 2-Deoxy-D-ribose 5-phosphate  (cytosol)
   Genes: ECSP_5466

142. Deoxyribose-phosphate aldolase (DRPA), EC 4.1.2.4
   2-Deoxy-D-ribose 5-phosphate → Acetaldehyde + Glyceraldehyde 3-phosphate  (cytosol)
   Genes: ECSP_5464

143. Phenylpropanoate Dioxygenase (PPPNDO), EC 1.14.12.19
   H+ + O2 + Phenylpropanoate + NADH → cis-3-(3-carboxyethyl)-3,5-cyclohexadiene-1,2-diol + NAD+  (cytosol)
   Genes: ECSP_3482 and ECSP_3483 and ECSP_3484 and ECSP_3486

144. 2,3-dihydroxyphenylpropionate dehydrogenase (DHPPD), EC 1.3.1.87
   cis-3-(3-carboxyethyl)-3,5-cyclohexadiene-1,2-diol + NAD+ → H+ + NADH + 3-(2,3-Dihydroxyphenyl)propanoate  (cytosol)
   Genes: ECSP_3485

145. Ribose 1-phosphokinase (R1PK)
   ATP + alpha-D-Ribose 1-phosphate → H+ + D-Ribose 1,5-bisphosphate + ADP  (cytosol)

146. Ribose-1,5-bisphosphokinase (R15BPK), EC 2.7.4.23
   D-Ribose 1,5-bisphosphate + ATP → ADP + 5-Phospho-alpha-D-ribose 1-diphosphate  (cytosol)
   Genes: ECSP_5194

147. Ribose 5-phosphate phosphatase (R5PPpp)
   alpha-D-Ribose 5-phosphate + H2O → Phosphate + D-Ribose  (periplasm)
   Genes: ECSP_5152

148. L-rhamnose isomerase (RMI), EC 5.3.1.14
   L-Rhamnose ⇌ L-Rhamnulose  (cytosol)
   Genes: ECSP_4964

149. Rhamnulokinase (RMK), EC 2.7.1.5
   L-Rhamnulose + ATP → H+ + ADP + L-Rhamnulose 1-phosphate  (cytosol)
   Genes: ECSP_4965

150. L(+)-tartrate dehydratase (TARTD), EC 4.2.1.32
   L-tartrate → H2O + Oxaloacetate  (cytosol)
   Genes: ECSP_4034 and ECSP_4035

151. Taurine dioxygenase (TAUDO), EC 1.14.11.17
   O2 + 2-Oxoglutarate + Taurine → Succinate + H+ + Aminoacetaldehyde + Sulfite + CO2  (cytosol)
   Genes: ECSP_0431

152. UDP-N-acetyl-D-galactosamine pyrophosphohydrolase (periplasm) (UACGALPpp), EC 3.6.1.45
   UDP-N-acetyl-D-galactosamine + H2O → 2 H+ + UMP + N-Acetyl-D-galactosamine 1-phosphate  (periplasm)
   Genes: ECSP_0547

153. N-acetyl-D-galactosamine 1-phosphatase (periplasm) (ACGAL1PPpp), EC 3.1.3.10
   H2O + N-Acetyl-D-galactosamine 1-phosphate → N-Acetyl-D-galactosamine + Phosphate  (periplasm)

154. UDP-N-acetyl-D-glucosamine pyrophosphohydrolase (periplasm) (UACGAMPpp), EC 3.6.1.45
   H2O + UDP-N-acetyl-D-glucosamine → N-Acetyl-D-glucosamine 1-phosphate + 2 H+ + UMP  (periplasm)
   Genes: ECSP_0547

155. N-acetyl-D-glucosamine 1-phosphatase (periplasm) (ACGAM1PPpp), EC 3.1.3.10
   N-Acetyl-D-glucosamine 1-phosphate + H2O → Phosphate + N-Acetyl-D-glucosamine  (periplasm)

156. UDPgalactose pyrophosphohydrolase (UDPGALPpp), EC 3.6.1.45
   H2O + UDPgalactose → alpha-D-Galactose 1-phosphate + 2 H+ + UMP  (periplasm)
   Genes: ECSP_0547

157. D-galactose 1-phosphatase (GAL1PPpp), EC 3.1.3.94
   alpha-D-Galactose 1-phosphate + H2O → Phosphate + D-Galactose  (periplasm)
   Genes: ECSP_1172

158. UDPglucose pyrophosphohydrolase (UDPGPpp), EC 3.6.1.45, 3.6.1.8, 3.6.1.9
   UDPglucose + H2O → 2 H+ + D-Glucose 1-phosphate + UMP  (periplasm)
   Genes: ECSP_0547

159. UDP-D-glucuronate pyrophosphohydrolase (periplasm) (UGLCURPpp)
   UDP-D-glucuronate + H2O → 2 H+ + D-Glucuronate 1-phosphate + UMP  (periplasm)
   Genes: ECSP_0547

160. Glucuronate 1-phosphate phosphatase (periplasm) (GUR1PPpp)
   D-Glucuronate 1-phosphate + H2O → Phosphate + D-Glucuronate  (periplasm)

161. Uridine hydrolase (URIH), EC 3.2.2.3
   H2O + Uridine → D-Ribose + Uracil  (cytosol)
   Genes: ECSP_3040 or ECSP_0703 or ECSP_0031

162. Xylose isomerase (XYLI1), EC 5.3.1.5
   D-Xylose ⇌ D-Xylulose  (cytosol)
   Genes: ECSP_4561

163. Xylulokinase (XYLK), EC 2.7.1.17
   D-Xylulose + ATP → H+ + ADP + D-Xylulose 5-phosphate  (cytosol)
   Genes: ECSP_0067 or ECSP_4560

164. D Tagatose 1 phosphate kinase (TAG1PK)
   D-Tagatose-1-phosphate + ATP → H+ + D-Tagatose 1,6-biphosphate + ADP  (cytosol)
   Genes: ECSP_2291

165. Chitobiose-6-phosphate hydrolase (CHITPH)
   H2O + chitobiose-6-phosphate → N-Acetyl-D-glucosamine 6-phosphate + N-Acetyl-D-glucosamine  (cytosol)
   Genes: ECSP_2302 Closed in the default model.

166. Sucrose hydrolyzing enzyme (SUCR), EC 2.4.1.10, 2.4.1.4, 2.4.1.9
   H2O + Sucrose → D-Fructose + D-Glucose  (cytosol)
   Genes: ECSP_3312

167. L-fucose isomerase (ARABDI), EC 5.3.1.3
   D-Arabinose ⇌ D-Ribulose  (cytosol)
   Genes: ECSP_3754

168. Galactosamine-6-phosphate isomerase (ACGAL6PI)
   N Acetyl D galactosamine 6 phosphate → D-Tagatose 6-phosphate  (cytosol)
   Genes: agaI

169. Gamma-glutamyl-gamma aminobutyric acid dehydrogenase (GGGABADr), EC 1.2.1.-
   H2O + gamma-glutamyl-gamma-butyraldehyde + NADP+ ⇌ gamma-glutamyl-gamma aminobutyric acid + NADPH + 2 H+  (cytosol)
   Genes: ECSP_1825

170. Gamma-glutamyl-gamma-aminobutyric acid hydrolase (GGGABAH), EC 3.5.1.94
   H2O + gamma-glutamyl-gamma aminobutyric acid → L-Glutamate + 4-Aminobutanoate  (cytosol)
   Genes: ECSP_1823

171. Gamma glutamyl putrescine synthase (GGPTRCS), EC 6.3.1.11
   L-Glutamate + ATP + Putrescine → gamma-glutamyl-putrescine + H+ + ADP + Phosphate  (cytosol)
   Genes: ECSP_1822

172. Gamma glutamyl putrescine oxidase (GGPTRCO)
   H2O + gamma-glutamyl-putrescine + O2 → Hydrogen peroxide + Ammonium + gamma-glutamyl-gamma-butyraldehyde  (cytosol)
   Genes: ECSP_1826